# De Novo Triacylglycerol Biosynthesis TG(20:0/14:0/20:2(11Z,14Z)) (PW142179)

Organism: Mus musculus
Category: Metabolic
Propagated by homology from PW034553

## Summary
A triglyceride (TG, triacylglycerol, TAG, or triacylglyceride) is an ester derived from glycerol and three fatty acids. Triglycerides are the main constituents of body fat in humans and other animals, as well as vegetable fat. They are also present in the blood to enable the bidirectional transference of adipose fat and blood glucose from the liver, and are a major component of human skin oils. (Wikipedia) De novo biosynthesis of triglycerides is also known as the phosphatidic acid pathway, and it is mainly associated with the liver and adipose tissue. All membrane-localized enzymes are coloured dark green in the image. First, dihydroxyacetone phosphate (or glycerone phosphate) from glycolysis is used by the cytosolic enzyme glycerol-3-phosphate dehydrogenase [NAD(+)] to synthesize sn-glycerol 3-phosphate. Second, the mitochondrial outer membrane enzyme glycerol-3-phosphate acyltransferase esterifies an acyl-group to the sn-1 position of sn-glycerol 3-phosphate to form 1-acyl-sn-glycerol 3-phosphate (lysophosphatidic acid or LPA). The next three steps are localized to the endoplasmic reticulum membrane. The enzyme 1-acyl-sn-glycerol-3-phosphate acyltransferase converts LPA into phosphatidic acid (1,2-diacyl-sn-glycerol 3-phosphate) by esterifying an acyl-group to the sn-2 position of the glycerol backbone. Next, magnesium-dependent phosphatidate phosphatase catalyzes the conversion of phosphatidic acid into diacylglycerol. Last, the enzyme diacylglycerol O-acyltransferase synthesizes triacylglycerol from diacylglycerol and a fatty acyl-CoA.

## Proteins
Glycerol-3-phosphate dehydrogenase [NAD(+)], cytoplasmic (Gpd1, P13707); Glycerol-3-phosphate dehydrogenase [NAD(+)], cytoplasmic (Gpd1, Q5DTS5); Glycerol-3-phosphate acyltransferase; 1-acyl-sn-glycerol-3-phosphate acyltransferase

## Genes in the diagram
Gpam, Agpat1, Lpin1, Dgat1

## Metabolites
Coenzyme A; DG(20:0/14:0/0:0); Dihydroxyacetone phosphate; Eicosadienoyl-CoA; Eicosanoyl-CoA; Glycerol 3-phosphate; Hydrogen Ion; LysoPA(20:0/0:0); NAD; NADH; PA(20:0/14:0); Phosphate; Tetradecanoyl-CoA ; TG(20:0/14:0/20:2(11Z,14Z)); Water

## Reactions among these elements
1. Dihydroxyacetone phosphate + NADH => Glycerol 3-phosphate + NAD; catalysed by Glycerol-3-phosphate dehydrogenase [NAD(+)], cytoplasmic (Gpd1)
2. Eicosanoyl-CoA + Glycerol 3-phosphate => Coenzyme A + LysoPA(20:0/0:0); catalysed by Glycerol-3-phosphate acyltransferase (Gpam)
3. LysoPA(20:0/0:0) + Tetradecanoyl-CoA  => Coenzyme A + PA(20:0/14:0); catalysed by 1-Acyl-sn-glycerol-3-phosphate acyltransferase (Agpat2)
4. PA(20:0/14:0) + Water => DG(20:0/14:0/0:0) + Phosphate; catalysed by Phosphatidate phosphatase (Lpin1)
5. DG(20:0/14:0/0:0) + Eicosadienoyl-CoA => TG(20:0/14:0/20:2(11Z,14Z)) + Coenzyme A; catalysed by Diacylglycerol O-acyltransferase